Recon1_RPMI1640_FVA (opencobra/cobratoolbox): genome-scale metabolic model of Homo sapiens
File Recon1_RPMI1640_FVA.mat in the GitHub repository opencobra/cobratoolbox.

The model has 1913 reactions, 1239 metabolites and 1398 genes. Metabolites by compartment: cytosol 580, mitochondrion 224, extracellular space 184, peroxisome 81, endoplasmic reticulum 80, nucleus 62, lysosome 28.

Subsystems (reactions, genes):
- Transport, Extracellular: 343, 189
- Exchange and demand reactions: 165, 0
- Transport, Mitochondrial: 159, 28
- Nucleotides: 135, 94
- Transport, Peroxisomal: 53, 0
- Inositol Phosphate Metabolism: 51, 55
- Transport, Endoplasmic Reticular: 45, 3
- Transport, Nuclear: 40, 0
- Carnitine shuttle: 40, 6
- Folate Metabolism: 40, 12
- Glycerophospholipid Metabolism: 37, 62
- Bile Acid Biosynthesis: 37, 16
- Tyrosine metabolism: 35, 37
- Cholesterol Metabolism: 33, 25
- Valine, Leucine, and Isoleucine Metabolism: 28, 28
- Pyruvate Metabolism: 28, 34
- Glycine, Serine, and Threonine Metabolism: 26, 21
- Glycolysis/Gluconeogenesis: 26, 68
- R Group Synthesis: 26, 0
- Transport, Lysosomal: 25, 23
- Vitamin A Metabolism: 25, 12
- Arginine and Proline Metabolism: 20, 14
- Urea cycle/amino group metabolism: 20, 18
- Steroid Metabolism: 20, 15
- Sphingolipid Metabolism: 18, 13
- Pyrimidine Catabolism: 17, 14
- Tryptophan metabolism: 17, 18
- Fatty acid elongation: 17, 4
- Citric Acid Cycle: 16, 26
- NAD Metabolism: 16, 13
- Aminosugar Metabolism: 15, 13
- Pentose Phosphate Pathway: 15, 15
- Cysteine Metabolism: 14, 12
- N-Glycan Biosynthesis: 14, 1
- Lysine Metabolism: 12, 8
- Glutamate metabolism: 12, 15
- Fatty acid oxidation: 12, 5
- Purine Catabolism: 11, 6
- Biotin Metabolism: 11, 2
- Fatty acid activation: 11, 9
- Glyoxylate and Dicarboxylate Metabolism: 11, 23
- Pentose and Glucuronate Interconversions: 10, 2
- Fatty Acid Metabolism: 10, 8
- IMP Biosynthesis: 10, 6
- Alanine and Aspartate Metabolism: 10, 10
- Miscellaneous: 10, 26
- Glutathione Metabolism: 10, 16
- Heme Biosynthesis: 9, 7
- Fructose and Mannose Metabolism: 9, 20
- Vitamin B6 Metabolism: 9, 4
- Triacylglycerol Synthesis: 8, 16
- Pyrimidine Biosynthesis: 8, 6
- Starch and Sucrose Metabolism: 8, 13
- Histidine Metabolism: 8, 14
- Taurine and hypotaurine metabolism: 7, 5
- beta-Alanine metabolism: 6, 10
- Phenylalanine metabolism: 6, 9
- Ascorbate and Aldarate Metabolism: 6, 2
- Oxidative Phosphorylation: 6, 92
- ROS Detoxification: 6, 4
- Propanoate Metabolism: 5, 8
- CoA Biosynthesis: 5, 7
- Hyaluronan Metabolism: 5, 6
- Thiamine Metabolism: 5, 2
- Vitamin D: 4, 2
- Riboflavin Metabolism: 4, 4
- Methionine Metabolism: 4, 7
- Fatty acid oxidation, peroxisome: 4, 4
- C5-Branched dibasic acid metabolism: 4, 3
- Salvage Pathway: 3, 2
- D-alanine metabolism: 3, 3
- Tetrahydrobiopterin: 3, 2
- CoA Catabolism: 3, 3
- Galactose metabolism: 3, 2
- Heme Degradation: 2, 4
- Butanoate Metabolism: 1, 1
- CYP Metabolism: 1, 1
- Tyr, Phe, Trp Biosynthesis: 1, 1
- Reactions with no subsystem: 1, 0

Biomass reaction biomass_reaction: 0.119 ala-L + 0.00555 AMP C10H12N5O7P + 0.000927 arg-L + 0.0121 asn-L + 0.693 asp-L + 0.00827 Chsterol c + 0.000574 Cardiolipin (homo sapiens) + 0.00924 CMP C9H12N3O8P + 0.00121 cys-L + 0.00315 Diacylglycerol (homo sapiens) + 0.00227 DAMP C10H12N5O6P + 0.00152 DCMP C9H12N3O7P + 0.00152 DGMP C10H12N5O7P + 0.00227 DTMP C10H13N2O8P + 0.191 gln-L + 0.168 glu-L + 0.139 Glycine + 0.0105 GMP C10H12N5O8P + 0.0287 his-L + 0.00371 ile-L + 0.0111 leu-L + 0.00126 Lysophosphatidylcholine (homo sapiens) + 0.00927 lys-L + 0.00386 Monoacylglycerol 2 (homo sapiens) + 0.00185 met-L + 0.0164 Phosphatidic acid (homo sapiens) + 0.0031 Phosphatidylinositol (homo sapiens) + 0.0172 Phosphatidylcholine (homo sapiens) + 0.0201 Phosphatidylethanolamine (homo sapiens) + 0.00371 phe-L + 0.018 pro-L + 0.00589 Phosphatidylserine (homo sapiens) + 0.0371 ser-L + 0.00241 Sphingomyelin (homo sapiens) + 0.0275 Triacylglycerol (homo sapiens) + 0.0204 thr-L + 0.000927 trp-L + 0.00556 tyr-L + 0.00555 UMP C9H11N2O9P + 0.0121 val-L + 0.00657 Cholesterol ester =>